EMBL GEMs Bifidobacterium bifidum PRL2010: Exchange and demand reactions
Organism: Bifidobacterium bifidum PRL2010
98 reactions.

Boundary reactions, extracellular space, both ways: (S)-Propane-1,2-diol; D-Glucose; H2O; H+; 2 Hydroxymethyl phenol; 2-Phosphoglycolate; D-Glycerate 2-phosphate; L-Leucine; L-alanine-D-glutamate-meso-2,6-diaminoheptanedioate; Chloride; L-alanine-D-glutamate-meso-2,6-diaminoheptanedioate-D-alanine; L-Arabinose; Alpha-L-Arabinan (3 subunits); L Arabinitol; Acetaldehyde; N-Acetyl-D-glucosamine; Phosphate; Riboflavin; Adenosine; Ammonium; Adenine; D-Alanine; L-Glutamine; Glycine; L-Serine; L-Arginine; Cys-Gly; N-Acetyl-D-glucosamine(anhydrous)N-Acetylmuramic acid; D Arabinose; Fe3+; Arbutin; L-Lysine; L-Phenylalanine; Potassium; L-Proline; Cellobiose; Benzoate; Calcium; Citrate; Magnesium; Mn2+; Co2+; Zinc; Succinate; CO2; Coenzyme A; Cu2+; O2; L-Glutamate; Diacetyl; Dihydroxyacetone; Deoxyribose; D-Serine; Ethanolamine; Fe2+; Folate; D-Galactose; Glycolate; Glycerol; Guanine; Hydrogen sulfide; L-Histidine; 4-Hydroxyphenylacetate; Hydroquinone; Hypoxanthine; L-Isoleucine; Myo-Inositol; Lactose; L-Lactate; Maltotetraose; Melibiose; Undecaprenyl-diphospho-N-acetylmuramoyl-(N-acetylglucosamine)-L-ala-D-glu-meso-2,6-diaminopimeloyl-D-ala-D-ala; Methanesulfonate; Nitrite; UMP; Nitrate; Undecaprenyl diphosphate galactose-rhamnose-mannose-abequose-acetyl; (R)-Pantothenate; Phosphonate; Putrescine; Sulfate; Urate; L-Tryptophan; L-Tyrosine; L-Valine; Raffinose; D-Ribose; Salicin; Shikimate; Tetrathionate; Trithionate; Uracil; Xanthine; L-Xylulose.

Boundary reactions, cytosol, leaves the system: P-Cresol; 4-Hydroxy-benzyl alcohol; 5'-deoxyribose; (2R,4S)-2-methyl-2,3,3,4-tetrahydroxytetrahydrofuran.